Propanoate metabolism in an organism or community that the file does not name
Subsystem of SRR9220259.asm1 (Gibbons-Lab/2021_microbiome_course_data), a genome-scale metabolic model of an organism or community that the file does not name. It holds 4 reactions and 3 genes.
The model file names no subsystems; reactions are grouped by the subsystem or pathway that their identifiers have in BiGG, VMH, KEGG or MetaCyc, so a group may be only a fragment of its pathway.

reaction | equation | compartment | EC | gene rule | PMID
ACS2: Acetyl-CoA synthase (propionate) | ATP + CoA + Propionate (n-C3:0) -> AMP + Propanoyl-CoA + Diphosphate | cytosol | 6.2.1.17 | k141_255_74 or k141_35_135 | -
PACPT_1 | CoA + Propionyladenylate <-> AMP + Propanoyl-CoA | cytosol | - | k141_35_135 | -
PPCOAC: Propionyl-CoA carboxylase | ATP + Bicarbonate + Propanoyl-CoA -> ADP + H+ + (S)-Methylmalonyl-CoA + Phosphate | cytosol | 6.4.1.3 | k141_96_131 | -
APAT_1 | ATP + Propionate (n-C3:0) <-> Propionyladenylate + Diphosphate | cytosol | - | k141_35_135 | -